GCA_003315195.1 (dienerlab/2026_strain_course): citrate degradation
Organism: an organism or community that the file does not name
3 reactions and 3 genes.

- H+ + NADH + O2 + phenazine-1-carboxylic acid <=> H2O + NAD + CO2 + 1-hydroxyphenazine in the cytosol. 1-hydroxyphenazine synthase (EC 4.1.3.34), encoded by (QNRV01000031_1_8 and QNRV01000031_1_9) or QNRV01000015_1_22. KEGG R11578; MetaNetX MNXR114870.
- (3S)-Citryl-CoA <=> H+ + Acetyl-CoA + Oxaloacetate in the cytosol. (3S)-citryl-CoA oxaloacetate-lyase (acetyl-CoA-forming) (EC 4.1.3.34), encoded by QNRV01000031_1_8 and QNRV01000031_1_9. KEGG R00354; MetaNetX MNXR106488.
- H+ + Acetyl-CoA + Citrate => Acetate + (3S)-Citryl-CoA in the cytosol. Acetyl-CoA:citrate CoA-transferase (EC 2.8.3.10), encoded by QNRV01000031_1_8 and QNRV01000031_1_9. KEGG R01323; MetaNetX MNXR106925.

Genes: QNRV01000031_1_8, QNRV01000031_1_9, QNRV01000015_1_22